Vitamin B6 metabolism in Coprococcus nov ERR2221394
Subsystem of AGORA2 Coprococcus nov ERR2221394, a genome-scale metabolic model of Coprococcus nov ERR2221394, version 2.01. It holds 7 reactions and 4 genes.

1. Erythrose 4-phosphate dehydrogenase, EC 1.2.1.72
   D-Erythrose 4-phosphate + Water + Nicotinamide adenine dinucleotide ⇌ 4-Phospho-D-erythronate + 2 proton + Nicotinamide adenine dinucleotide - reduced  (cytosol)
   Genes: ERR2221394.contigs.RAST.CDS.1481

2. Pyridoxine biosynthesis glutamine amidotransferase, EC 2.4.2.-
   Glyceraldehyde 3-phosphate + L-glutamine + D-ribulose 5-phosphate(2-) → L-glutamate + 3 Water + proton + hydrogenphosphate + Pyridoxal 5-phosphate  (cytosol)

3. O-Phospho-4-hydroxy-L-threonine:2-oxoglutarate aminotransferase, EC 2.6.1.52
   L-glutamate + 2-Oxo-3-hydroxy-4-phosphobutanoate ⇌ 2-Oxoglutarate + O-Phospho-4-hydroxy-L-threonine  (cytosol)
   Genes: ERR2221394.contigs.RAST.CDS.1608

4. 4-Hydroxy-L-threonine synthase, EC 4.2.3.1
   Water + O-Phospho-4-hydroxy-L-threonine → 4-Hydroxy-L-threonine + hydrogenphosphate  (cytosol)
   Genes: ERR2221394.contigs.RAST.CDS.2911

5. Pyridoxamine Kinase, EC 2.7.1.35
   ATP + Pyridoxamine → ADP + proton + Pyridoxamine 5-phosphate  (cytosol)
   Genes: ERR2221394.contigs.RAST.CDS.2624

6. Pyridoxal Kinase, EC 2.7.1.35
   ATP + Pyridoxal → ADP + proton + Pyridoxal 5-phosphate  (cytosol)
   Genes: ERR2221394.contigs.RAST.CDS.2624

7. Pyridoxine Kinase, EC 2.7.1.35
   ATP + Pyridoxine → ADP + proton + Pyridoxine 5-phosphate  (cytosol)
   Genes: ERR2221394.contigs.RAST.CDS.2624